S19_minglc_871_04-11-2021 (andreas-wagner-uzh/community-assembly-2022): genome-scale metabolic model of an organism or community that the file does not name
File S19_minglc_871_04-11-2021.xml in the GitHub repository andreas-wagner-uzh/community-assembly-2022.

The model has 2163 reactions, 5616 metabolites and 0 genes. Metabolites by compartment: cytosol 4836, periplasm 447, extracellular space 333.
The model file names no subsystems; reactions are grouped by the subsystem or pathway that their identifiers have in BiGG, VMH, KEGG or MetaCyc, so a group may be only a fragment of its pathway.

Subsystems (reactions, genes):
- Transport: 775, 0
- Reactions with no subsystem: 744, 0
- Exchange and demand reactions: 315, 0
- Purine metabolism: 13, 0
- Benzoate degradation: 13, 0
- Arginine and proline metabolism: 12, 0
- Glycolysis / Gluconeogenesis: 12, 0
- Tyrosine metabolism: 11, 0
- Phenylalanine metabolism: 10, 0
- Glyoxylate and dicarboxylate metabolism: 9, 0
- Pentose phosphate pathway: 9, 0
- beta-Alanine metabolism: 8, 0
- Aminobenzoate degradation: 7, 0
- Amino sugar and nucleotide sugar metabolism: 6, 0
- Folate biosynthesis: 6, 0
- Cysteine and methionine metabolism: 6, 0
- Histidine metabolism: 5, 0
- Ascorbate and aldarate metabolism: 5, 0
- Alanine, aspartate and glutamate metabolism: 5, 0
- Nicotinate and nicotinamide metabolism: 5, 0
- Steroid hormone biosynthesis: 5, 0
- Caffeine metabolism: 5, 0
- Glycine, serine and threonine metabolism: 5, 0
- Tropane, piperidine and pyridine alkaloid biosynthesis: 5, 0
- Valine, leucine and isoleucine biosynthesis: 5, 0
- D-Arginine and D-ornithine metabolism: 4, 0
- Pantothenate and CoA biosynthesis: 4, 0
- Pyruvate metabolism: 4, 0
- Riboflavin metabolism: 4, 0
- Fructose and mannose metabolism: 4, 0
- Primary bile acid biosynthesis: 4, 0
- Galactose metabolism: 4, 0
- C5-Branched dibasic acid metabolism: 4, 0
- Pyrimidine metabolism: 4, 0
- Butanoate metabolism: 4, 0
- Lysine degradation: 4, 0
- Porphyrin and chlorophyll metabolism: 4, 0
- Starch and sucrose metabolism: 4, 0
- Tryptophan metabolism: 4, 0
- Sulfur metabolism: 3, 0
- Pentose and glucuronate interconversions: 3, 0
- Lysine biosynthesis: 3, 0
- Terpenoid backbone biosynthesis: 3, 0
- Phenylalanine, tyrosine and tryptophan biosynthesis: 3, 0
- Phenylpropanoid biosynthesis: 3, 0
- Taurine and hypotaurine metabolism: 3, 0
- Glycerophospholipid metabolism: 3, 0
- Biosynthesis of unsaturated fatty acids: 3, 0
- Methane metabolism: 2, 0
- Chlorocyclohexane and chlorobenzene degradation: 2, 0
- Thiamine metabolism: 2, 0
- adenosylcobalamin biosynthesis II (aerobic): 2, 0
- Cyanoamino acid metabolism: 2, 0
- glycolate and glyoxylate degradation III: 2, 0
- Carotenoid biosynthesis: 2, 0
- Phosphonate and phosphinate metabolism: 2, 0
- One carbon pool by folate: 2, 0
- 4-hydroxyphenylacetate degradation: 2, 0
- Flavonoid biosynthesis: 2, 0
- propene degradation: 2, 0
- Propanoate metabolism: 2, 0
- Xylene degradation: 2, 0
- Nitrogen metabolism: 2, 0
- Vitamin B6 metabolism: 2, 0
- Insect hormone biosynthesis: 2, 0
- Styrene degradation: 2, 0
- Citrate cycle (TCA cycle): 2, 0
- trehalose degradation V: 1, 0
- Toluene degradation: 1, 0
- 1,2-propanediol biosynthesis from lactate (engineered): 1, 0
- sorbitol biosynthesis II: 1, 0
- Fatty acid elongation: 1, 0
- D-arabinose degradation II: 1, 0
- D-Glutamine and D-glutamate metabolism: 1, 0
- tetrahydropteridine recycling: 1, 0
- catechol degradation to beta-ketoadipate: 1, 0
- L-arginine degradation XI: 1, 0
- rubber biosynthesis: 1, 0
- Glutathione metabolism: 1, 0
- D-Alanine metabolism: 1, 0
- superoxide radicals degradation: 1, 0
- L-leucine degradation III: 1, 0
- Carbon fixation pathways in prokaryotes: 1, 0
- Carbon fixation in photosynthetic organisms: 1, 0
- choline-O-sulfate degradation: 1, 0
- Ubiquinone and other terpenoid-quinone biosynthesis: 1, 0
- DDT degradation: 1, 0
- L-proline biosynthesis II (from arginine): 1, 0
- Spodoptera littoralis pheromone biosynthesis: 1, 0
- Arachidonic acid metabolism: 1, 0
- phytyl diphosphate biosynthesis: 1, 0
- Streptomycin biosynthesis: 1, 0
- L-cysteine biosynthesis III (from L-homocysteine): 1, 0
- N-methyl-Δ1-pyrrolinium cation biosynthesis: 1, 0
- Steroid biosynthesis: 1, 0
- S-methyl-L-methionine cycle: 1, 0
- acetyl-CoA fermentation to butanoate II: 1, 0
- 2'-deoxymugineic acid phytosiderophore biosynthesis: 1, 0
- D-sorbitol biosynthesis I: 1, 0
- erythro-tetrahydrobiopterin biosynthesis I: 1, 0
- conversion of succinate to propanoate: 1, 0
- Inositol phosphate metabolism: 1, 0
- bile acid biosynthesis, neutral pathway: 1, 0
- pyruvate fermentation to ethanol II: 1, 0
- patulin biosynthesis: 1, 0
- Synthesis and degradation of ketone bodies: 1, 0
- Valine, leucine and isoleucine degradation: 1, 0
- superpathway of hexitol degradation (bacteria): 1, 0

Biomass reaction ECOLI_1_Biomass: H2O [cytosol] + ATP [cytosol] + NAD [cytosol] + NADP [cytosol] + CoA [cytosol] + FAD [cytosol] + Pyridoxal phosphate [cytosol] + S-Adenosyl-L-methionine [cytosol] + Fe2+ [cytosol] + L-Glutamate [cytosol] + Heme [cytosol] + Manganese [cytosol] + Glycine [cytosol] + Zn2+ [cytosol] + L-Alanine [cytosol] + GTP [cytosol] + L-Lysine [cytosol] + L-Aspartate [cytosol] + Sulfate [cytosol] + L-Arginine [cytosol] + CTP [cytosol] + L-Glutamine [cytosol] + L-Serine [cytosol] + TPP [cytosol] + L-Methionine [cytosol] + UTP [cytosol] + Ca2+ [cytosol] + L-Tryptophan [cytosol] + L-Phenylalanine [cytosol] + L-Tyrosine [cytosol] + L-Cysteine [cytosol] + Tetrahydrofolate [cytosol] + C00115 [cytosol] + L-Leucine [cytosol] + dATP [cytosol] + L-Histidine [cytosol] + 5-10-Methylenetetrahydrofolate [cytosol] + L-Proline [cytosol] + L-Asparagine [cytosol] + Co2+ [cytosol] + L-Valine [cytosol] + L-Threonine [cytosol] + 10-Formyltetrahydrofolate [cytosol] + K+ [cytosol] + Riboflavin [cytosol] + dGTP [cytosol] + Mg [cytosol] + L-Isoleucine [cytosol] + dCTP [cytosol] + TTP [cytosol] + Siroheme [cytosol] + NH3 [cytosol] + C03543 [cytosol] + 2-Octaprenyl-6-hydroxyphenol [cytosol] + kdo2-lipid iva [extracellular space] + Molybdate [cytosol] + cu2 [cytosol] + fe3 [cytosol] + murein5px4p [periplasm] + Phosphatidylethanolamine (dihexadecanoyl, n-C16:0) [cytosol] + pe160 [periplasm] + Phosphatidylethanolamine (dihexadec-9enoyl, n-C16:1) [cytosol] + pe161 [periplasm] => ADP [cytosol] + Phosphate [cytosol] + PPi [cytosol] + H+ [cytosol]

Biomass reaction E. coli biomass objective function (iJO1366) - WT - with 53.95 GAM estimate: 0.000223 2-Demethylmenaquinol 8 [cytosol] + 2.5e-05 [2Fe-2S] iron-sulfur cluster [cytosol] + 0.000248 [4Fe-4S] iron-sulfur cluster [cytosol] + 48.7529 H2O [cytosol] + 54.12 ATP [cytosol] + 0.001787 NAD [cytosol] + 4.5e-05 NADH [cytosol] + 0.000335 NADPH [cytosol] + 0.000112 NADP [cytosol] + 0.000168 CoA [cytosol] + 0.000223 FAD [cytosol] + 0.000223 Pyridoxal phosphate [cytosol] + 0.000223 S-Adenosyl-L-methionine [cytosol] + 0.006388 Fe2+ [cytosol] + 0.000279 Acetyl-CoA [cytosol] + 0.255712 L-Glutamate [cytosol] + 0.000223 Heme [cytosol] + 0.000658 Manganese [cytosol] + 0.595297 Glycine [cytosol] + 0.000324 Zn2+ [cytosol] + 0.499149 L-Alanine [cytosol] + 0.209121 GTP [cytosol] + 0.333448 L-Lysine [cytosol] + 0.234232 L-Aspartate [cytosol] + 0.000223 GSH [cytosol] + 0.004126 Sulfate [cytosol] + 0.28742 L-Arginine [cytosol] + 0.129799 CTP [cytosol] + 0.255712 L-Glutamine [cytosol] + 0.209684 L-Serine [cytosol] + 0.000223 TPP [cytosol] + 0.149336 L-Methionine [cytosol] + 0.140101 UTP [cytosol] + 0.004952 Ca2+ [cytosol] + 0.055234 L-Tryptophan [cytosol] + 0.180021 L-Phenylalanine [cytosol] + 0.133993 L-Tyrosine [cytosol] + 3.1e-05 Malonyl-CoA [cytosol] + 9.8e-05 Succinyl-CoA [cytosol] + 0.088988 L-Cysteine [cytosol] + 0.000223 Tetrahydrofolate [cytosol] + 2e-06 btn [cytosol] + 0.437778 L-Leucine [cytosol] + 0.024805 dATP [cytosol] + 0.03327 Putrescine [cytosol] + 0.092056 L-Histidine [cytosol] + 0.000223 5-10-Methylenetetrahydrofolate [cytosol] + 0.214798 L-Proline [cytosol] + 0.234232 L-Asparagine [cytosol] + 2.4e-05 Co2+ [cytosol] + 0.154187 glycogen [cytosol] + 0.411184 L-Valine [cytosol] + 0.246506 L-Threonine [cytosol] + 0.000223 adocbl [cytosol] + 0.000223 10-Formyltetrahydrofolate [cytosol] + 0.18569 K+ [cytosol] + 0.000223 chor [cytosol] + 0.000223 Riboflavin [cytosol] + 0.025612 dGTP [cytosol] + 0.000307 ni2 [cytosol] + 0.008253 Mg [cytosol] + 0.006744 Spermidine [cytosol] + 0.000223 QH2 [cytosol] + 0.282306 L-Isoleucine [cytosol] + 0.000223 5mthf [cytosol] + 0.025612 dCTP [cytosol] + 0.024805 TTP [cytosol] + 0.004952 cl [cytosol] + 0.000223 Siroheme [cytosol] + 0.012379 NH3 [cytosol] + 5.5e-05 udcpdp [cytosol] + 0.000223 Menaquinol [cytosol] + 7e-06 Molybdate [cytosol] + 0.000116 Bis-molybdopterin guanine dinucleotide [cytosol] + 0.002944 clpn160 [periplasm] + 0.00229 clpn161 [periplasm] + 0.00118 clpn181 [periplasm] + 0.008151 colipa [extracellular space] + 0.000674 cu2 [cytosol] + 0.000223 Enterochelin [cytosol] + 0.007428 fe3 [cytosol] + 0.000223 Heme O C49H56FeN4O5 [cytosol] + 3e-06 Lipoate (protein bound) [cytosol] + 7e-06 Molybdopterin cytosine dinucleotide [cytosol] + 7e-06 Molybdopterin guanine dinucleotide [cytosol] + 0.001345 murein3p3p [periplasm] + 0.000605 murein3px4p [periplasm] + 0.005381 murein4p4p [periplasm] + 0.005448 murein4px4p [periplasm] + 0.000673 murein4px4px4p [periplasm] + 0.012366 Phosphatidylethanolamine (dihexadecanoyl, n-C16:0) [cytosol] + 0.031798 pe160 [periplasm] + 0.009618 Phosphatidylethanolamine (dihexadec-9enoyl, n-C16:1) [cytosol] + 0.024732 pe161 [periplasm] + 0.004957 Phosphatidylethanolamine (dioctadec-11-enoyl, n-C18:1) [cytosol] + 0.012747 pe181 [periplasm] + 0.005707 Phosphatidylglycerol (dihexadecanoyl, n-C16:0) [cytosol] + 0.004892 pg160 [periplasm] + 0.004439 Phosphatidylglycerol (dihexadec-9-enoyl, n-C16:1) [cytosol] + 0.003805 pg161 [periplasm] + 0.002288 Phosphatidylglycerol (dioctadec-11-enoyl, n-C18:1) [cytosol] + 0.001961 pg181 [periplasm] => 53.95 ADP [cytosol] + 53.9459 Phosphate [cytosol] + 0.749831 PPi [cytosol] + 53.95 H+ [cytosol]